Pantothenate and CoA biosynthesis in Campylobacter fetus subsp. testudinum Sp3
Subsystem of 1244529.3 (emmamglass/PATHGENN), a genome-scale metabolic model of Campylobacter fetus subsp. testudinum Sp3. It holds 15 reactions and 13 genes.
The model file names no subsystems; reactions are grouped by the subsystem or pathway that their identifiers have in BiGG, VMH, KEGG or MetaCyc, so a group may be only a fragment of its pathway.
Identifiers like sdz:Asd1617_00381 are KEGG genes, often of other species, which seem to stand in for this genome's matching genes.

- Pantoate + NADP ⇌ 2-Dehydropantoate + NADPH + H+ in the cytosol. (R)-Pantoate:NADP+ 2-oxidoreductase (EC 1.1.1.169), encoded by sdz:Asd1617_00381.
- H2O + 3-Methyl-2-oxobutanoate + 5-10-Methylenetetrahydrofolate ⇌ Tetrahydrofolate + 2-Dehydropantoate in the cytosol. 3-CH3-2-OXOBUTANOATE-OH-CH3-XFER-RXN (EC 2.1.2.11), encoded by camp:CFT03427_0476.
- 2 Pyruvate + H+ → ALCTT + CO2 in the cytosol. Acetolactate Synthase (EC 2.2.1.6), encoded by cff:CFF8240_0817 or camp:CFT03427_0810.
- NADPH + H+ + ALCTT ⇌ 2,3-Dihydroxy-isovalerate + NADP in the cytosol. 2,3-Dihydroxy-3-Methylbutanoate:Nadp+ Oxidoreductase (Isomerizing) (EC 1.1.1.86), encoded by camp:CFT03427_1104.
- 2,3-Dihydroxy-isovalerate → H2O + 3-Methyl-2-oxobutanoate in the cytosol. 2,3-Dihydroxy-3-methylbutanoate hydro-lyase (EC 4.2.1.9), encoded by camp:CFT03427_1696.
- apo-ACP + CoA ⇌ Adenosine 3-5-bisphosphate + ACP in the cytosol. CoA:apo-[acyl-carrier-protein] pantetheinephosphotransferase (EC 2.7.8.-, 2.7.8.7), encoded by nci:NCTC10296_00707 or camp:CFT03427_0915.
- Pantetheine + ATP ⇌ Phosphopantetheine + ADP + H+ in the cytosol. ATP:pantothenate 4'-phosphotransferase (EC 2.7.1.33, 2.7.1.34), encoded by camp:CFT03427_1128.
- ATP + Phosphopantetheine → PPi + Dephospho-CoA in the cytosol. Pantetheine-Phosphate Adenylyltransferase (EC 2.7.7.3), encoded by camp:CFT03427_0888.
- Dephospho-CoA + ATP → ADP + CoA + H+ in the cytosol. Dephospho-Coa Kinase (EC 2.7.1.24), encoded by camp:CFT03427_1714.
- H2O + Dephospho-CoA ⇌ AMP + 2 H+ + Phosphopantetheine in the cytosol. Dephospho-CoA nucleotidohydrolase (EC 3.6.1.9), encoded by nah:F5544_28270.
- N-Pantothenoylcysteine + ATP ⇌ ADP + H+ + (R)-4'-Phosphopantothenoyl-L-cysteine in the cytosol. ATP:pantothenate 4'-phosphotransferase (EC 2.7.1.33), encoded by camp:CFT03427_1128.
- (R)-4'-Phosphopantothenoyl-L-cysteine + H+ → Phosphopantetheine + CO2 in the cytosol. N-[(R)-4'-Phosphopantothenoyl]-L-cysteine carboxy-lyase (EC 4.1.1.36), encoded by camp:CFT03427_0741.
- PAN [extracellular] + H2O [cytosol] + ATP [cytosol] → ADP [cytosol] + Phosphate [cytosol] + H+ [cytosol] + PAN [cytosol]. ATP:pantothenate 4-phosphotransferase, no gene assigned.
- ATP + PAN ⇌ ADP + H+ + 4-phosphopantothenate in the cytosol. ATP:pantothenate 4'-phosphotransferase (EC 2.7.1.33), encoded by camp:CFT03427_1128.
- 4-phosphopantothenate + CTP + L-Cysteine → PPi + CMP + 2 H+ + (R)-4'-Phosphopantothenoyl-L-cysteine in the cytosol. (R)-4'-Phosphopantothenate:L-Cysteine Ligase (EC 6.3.2.5), encoded by camp:CFT03427_0741.

Genes: sdz:Asd1617_00381, cff:CFF8240_0817, camp:CFT03427_0810, nci:NCTC10296_00707, camp:CFT03427_0915, camp:CFT03427_0741, camp:CFT03427_1104, camp:CFT03427_1714, camp:CFT03427_1696, camp:CFT03427_0476, camp:CFT03427_0888, camp:CFT03427_1128, nah:F5544_28270